One subsystem of Nostoc-punctiforme (paromita98/RECONSTRUCTION-OF-GENOME-SCALE-METABOLIC-MODEL), a genome-scale metabolic model of Nostoc punctiforme: 9 reactions.

1. L-Arginine amidinohydrolase, EC 3.5.3.1
   H2O + L-Arginine => Urea + Ornithine  (cytosol)

2. L-Ornithine:2-oxo-acid aminotransferase, EC 2.6.1.13
   2-Oxoglutarate + Ornithine <=> L-Glutamate + L-Glutamate5-semialdehyde  (cytosol)

3. L-glutamate 5-semialdehyde dehydratase (spontaneous)
   L-Glutamate5-semialdehyde => H2O + H+ + 1-Pyrroline-5-carboxylate  (cytosol)

4. L-Proline:NAD+ 5-oxidoreductase, EC 1.5.1.2
   2 H+ + NADH + 1-Pyrroline-5-carboxylate => NAD + L-Proline  (cytosol)

5. proline oxidase, EC 1.5.1.2
   L-Proline + Ubiquinone-8 => H+ + 1-Pyrroline-5-carboxylate + Ubiquinol-8  (cytosol)

6. L-Proline:NADP+ 5-oxidoreductase, EC 1.5.1.2
   2 H+ + NADPH + 1-Pyrroline-5-carboxylate => NADP + L-Proline  (cytosol)

7. L-ornithine:2-oxoglutarate aminotransferase, EC 2.6.1.13
   2-Oxoglutarate + Ornithine => H2O + H+ + L-Glutamate + 3,4-Dihydro-2H-Pyrrole-2-carboxylate  (cytosol)

8. trans-4-Hydroxy-L-proline:NAD+ 5-oxidoreductase, EC 1.5.1.2
   NAD + trans-4-Hydroxy-L-proline => 2 H+ + NADH + 3-Hydroxy-L-1-pyrroline-5-carboxylate  (cytosol)

9. trans-4-Hydroxy-L-proline:NADP+ 5-oxidoreductase, EC 1.5.1.2
   NADP + trans-4-Hydroxy-L-proline => 2 H+ + NADPH + 3-Hydroxy-L-1-pyrroline-5-carboxylate  (cytosol)

Subsystem: L-arginine degradation VI (arginase 2 pathway)